AGORA2 Streptococcus mutans N66: Biotin metabolism
Organism: Streptococcus mutans N66
3 reactions and 5 genes.

1. 8-amino-7-oxononanoate synthase (AOXSr), EC 2.3.1.47
   L-alanine + H+ + Pimeloyl-CoA ⇌ 8-Amino-7-oxononanoate + CO2 + CoA  (cytosol)

2. adenosylmethionine-8-amino-7-oxononanoate transaminase (AMAOTr), EC 2.6.1.62
   8-Amino-7-oxononanoate + S-Adenosyl-L-methionine ⇌ S-Adenosyl-4-methylthio-2-oxobutanoate + 7,8-Diaminononanoate  (cytosol)
   Genes: 857124.3.208.peg

3. biotin-carboxyl-carrier-protein:carbon-dioxide ligase (ADP-forming) (BTNCLi)
   Holocarboxylase (biotin covalent bound to Lys residue of apoC) + ATP + Bicarbonate → ADP + Carboxybiotin-carboxyl-carrier protein + H+ + phosphate  (cytosol)
   Genes: (SMU76_RS01750 and SMU76_RS03310 and SMU76_RS03320 and unknown gene) or WP_002263391.1

Genes: 857124.3.208.peg, SMU76_RS01750, SMU76_RS03310, SMU76_RS03320, WP_002263391.1